NparisiiERTm3 (maureencarey/paradigm): Cholesterol metabolism
Organism: an organism or community that the file does not name
3 reactions and 2 genes.
The model file names no subsystems; reactions are grouped by the subsystem or pathway that their identifiers have in BiGG, VMH, KEGG or MetaCyc, so a group may be only a fragment of its pathway.

1. Cytochrome P450 lanosterol 14 alpha demethylase  NADP
   2 H+ + Lanosterol + 3 NADPH + 3 O2 → 4 4 dimethylcholesta 8 14 24 trienol + Formate + 4 H2O + 3 NADP+  (cytosol)
   Genes: NEQG_01786-t26_1-p1

2. Farnesyltranstransferase, EC 2.5.1.29
   Farnesyl diphosphate + Isopentenyl diphosphate → Geranylgeranyl diphosphate + Diphosphate  (cytosol)
   Genes: NEQG_01474-t26_1-p1

3. Squalene monooxygenase, EC 1.14.99.7, 1.14.14.17
   H+ + NADPH + O2 + Squalene → S Squalene 2 3 epoxide + H2O + NADP+  (cytosol)